NAD metabolism in Salmonella enterica subsp enterica serovar Enteritidis str LA5
Subsystem of AGORA2 Salmonella enterica subsp enterica serovar Enteritidis str LA5, a genome-scale metabolic model of Salmonella enterica subsp enterica serovar Enteritidis str LA5, version 2.01. It holds 19 reactions and 29 genes.

- L-aspartate + Water + O2 -> Hydrogen peroxide + Ammonium + Oxaloacetate in the cytosol. L-aspartate oxidase (EC 1.4.3.16), encoded by SELA5_RS09430 or WP_000989184.1. MetaNetX MNXR81763.
- L-aspartate + Fumarate -> proton + Iminoaspartate + Succinate in the cytosol. L-aspartate oxidase (EC 1.4.3.16), no gene assigned.
- Dihydroxyacetone phosphate + Iminoaspartate -> 2 Water + hydrogenphosphate + quinolinate(2-) in the cytosol. quinolinate synthase (EC 4.1.99.-), encoded by 1147754.3.3832.peg. MetaNetX MNXR84092.
- 2 proton + 5-Phospho-alpha-D-ribose 1-diphosphate + quinolinate(2-) -> Carbon dioxide + Nicotinate D-ribonucleotide + Diphosphate in the cytosol. Nicotinate-Nucleotide Diphosphorylase (Carboxylating) (EC 2.4.2.19), encoded by 1147754.3.10.peg. Rhea 12736; KEGG R03348; MetaNetX MNXR101980.
- ATP + proton + Nicotinate D-ribonucleotide -> Deamino-NAD+ + Diphosphate in the cytosol. Nicotinate-Nucleotide Adenylyltransferase (EC 2.7.7.1, 2.7.7.18), encoded by 1147754.3.3714.peg. Rhea 22863; KEGG R03005; MetaNetX MNXR101978.
- ATP + Deamino-NAD+ + Ammonium -> AMP + proton + Nicotinamide adenine dinucleotide + Diphosphate in the cytosol. NAD synthase (nh3) (EC 6.3.1.5, 6.3.5.1), encoded by 1147754.3.626.peg. Rhea 21191; KEGG R00189; MetaNetX MNXR101897.
- ATP + Deamino-NAD+ + L-glutamine + Water -> AMP + L-glutamate + proton + Nicotinamide adenine dinucleotide + Diphosphate in the cytosol. NAD Synthase (Glutamine-Hydrolysing) (EC 6.3.5.1), encoded by WP_000970028.1. Rhea 24387; KEGG R00257; MetaNetX MNXR97678.
- 5,6-Dimethylbenzimidazole + Nicotinate D-ribonucleotide -> N1-(5-Phospho-alpha-D-ribosyl)-5,6-dimethylbenzimidazole + proton + Nicotinate in the cytosol. Nicotinate-nucleotide dimethylbenzimidazole phosphoribosyltransferase (EC 2.4.2.21), encoded by WP_001193983.1 or SELA5_RS08590. MetaNetX MNXR3837.
- proton + Nicotinate + 5-Phospho-alpha-D-ribose 1-diphosphate -> Nicotinate D-ribonucleotide + Diphosphate in the cytosol. NAPRTase (EC 2.4.2.11), encoded by WP_000191404.1 or SELA5_RS19665. MetaNetX MNXR101910.
- Water + Nicotinate D-ribonucleotide -> Nicotinate D-ribonucleoside + hydrogenphosphate in the cytosol. Nicotinate D-Ribonucleotide Phosphohydrolase (EC 3.1.3.-, 3.1.3.5), encoded by SELA5_RS11740 or SELA5_RS02090 or SELA5_RS15615. Rhea 30938; KEGG R03346; MetaNetX MNXR102027.
- proton + Nicotinate + alpha-D-Ribose 1-phosphate <-> Nicotinate D-ribonucleoside + hydrogenphosphate in the cytosol. nucleotide phosphatase (EC 2.4.2.1), encoded by SELA5_RS01785 or (WP_000224865.1 or WP_001119748.1). MetaNetX MNXR3856.
- L-aspartate + O2 -> Hydrogen peroxide + proton + Iminoaspartate in the cytosol. L-aspartate oxidase (EC 1.4.3.16), encoded by 1147754.3.1885.peg. MetaNetX MNXR81767.
- ATP + Nicotinamide adenine dinucleotide -> ADP + proton + Nicotinamide adenine dinucleotide phosphate in the cytosol. NAD Kinase (EC 2.7.1.23), encoded by SELA5_RS07365. Rhea 18632; KEGG R00104; MetaNetX MNXR101882.
- dTTP + Nicotinamide adenine dinucleotide -> dTDP + proton + Nicotinamide adenine dinucleotide phosphate in the cytosol. NAD kinase (dTTP) (EC 2.7.1.23), encoded by SELA5_RS07365. MetaNetX MNXR94325.
- ATP + proton + NMN -> Nicotinamide adenine dinucleotide + Diphosphate in the cytosol. nicotinamide-nucleotide adenylyltransferase (EC 2.7.7.1, 2.7.7.18), encoded by SELA5_RS01815 or SELA5_RS18545. Rhea 21363; KEGG R00137; MetaNetX MNXR95841.
- ADP + proton + NMN -> ATP + N-Ribosylnicotinamide in the cytosol. NMN phosphatase (EC 3.1.3.2), encoded by SELA5_RS01815 or SELA5_RS02150. MetaNetX MNXR4644.
- hydrogenphosphate + N-Ribosylnicotinamide <-> proton + Nicotinamide + alpha-D-Ribose 1-phosphate in the cytosol. Purine-Nucleoside Phosphorylase (EC 2.4.2.-, 2.4.2.1), encoded by SELA5_RS01785 or (WP_001119748.1 or WP_000224865.1). KEGG R02294; MetaNetX MNXR103048.
- Water + Nicotinamide -> Nicotinate + Ammonium in the cytosol. nicotinamidase (EC 3.5.1.19), encoded by WP_000106464.1 or SELA5_RS03290. MetaNetX MNXR83458.
- Nicotinamide adenine dinucleotide + Nicotinamide adenine dinucleotide phosphate - reduced <-> Nicotinamide adenine dinucleotide - reduced + Nicotinamide adenine dinucleotide phosphate in the cytosol. NAD(P) transhydrogenase (B-specific) (EC 1.6.1.1), encoded by (SELA5_RS11870 or WP_001120789.1) or SELA5_RS22895 or (SELA5_RS22890 or WP_000014048.1). MetaNetX MNXR3771.